Methylococcus_capsulatus_Bath-GEM_v1.0 (mishakula-group/Dechloromonas_agitata_GSM): Pentose phosphate pathway
Organism: Methylococcus capsulatus str. Bath
11 reactions and 11 genes.
The model file names no subsystems; reactions are grouped by the subsystem or pathway that their identifiers have in BiGG, VMH, KEGG or MetaCyc, so a group may be only a fragment of its pathway.

reaction | equation | compartment | EC | gene rule | PMID
1 H(+) + 1 6-O-phosphono-D-glucono-1,5-lactone + 1 NADPH = 1 NADP(+) + 1 beta-D-glucose 6-phosphate(2-) | beta-D-glucose 6-phosphate(2-) + NADP(+) -> 6-O-phosphono-D-glucono-1,5-lactone + H(+) + NADPH | cytosol | - | zwf or zwf | -
6-phosphogluconolactonase | 6-O-phosphono-D-glucono-1,5-lactone + H2O -> 6-phosphonatooxy-D-gluconate + H(+) | cytosol | 3.1.1.31 | pgl or pgl | -
6-phosphogluconate dehydratase | 6-phosphonatooxy-D-gluconate -> 2-dehydro-3-deoxy-6-phosphonato-D-gluconate(3-) + H2O | cytosol | 4.2.1.12 | edd | -
2-dehydro-3-deoxy-phosphogluconate aldolase | 2-dehydro-3-deoxy-6-phosphonato-D-gluconate(3-) -> D-glyceraldehyde 3-phosphate + pyruvate | cytosol | 4.1.2.14, 4.1.2.55 | MCA_RS00190 | -
Transketolase | D-glyceraldehyde 3-phosphate + sedoheptulose 7-phosphate(2-) -> D-ribose 5-phosphate + D-xylulose 5-phosphate(2-) | cytosol | 2.2.1.1 | tkt or tkt | -
Ribose-5-phosphate isomerase | D-ribose 5-phosphate -> D-ribulose 5-phosphate(2-) | cytosol | 5.3.1.6 | rpiB or rpiA | -
Ribulose 5-phosphate 3-epimerase | D-xylulose 5-phosphate(2-) -> D-ribulose 5-phosphate(2-) | cytosol | 5.1.3.1 | rpe | -
Transketolase | beta-D-fructofuranose 6-phosphate(2-) + D-glyceraldehyde 3-phosphate -> D-erythrose 4-phosphate(2-) + D-xylulose 5-phosphate(2-) | cytosol | 2.2.1.1 | tkt or tkt | -
Sedoheptulose 1,7-bisphosphate D-glyceraldehyde-3-phosphate-lyase | glycerone phosphate + D-erythrose 4-phosphate(2-) <-> sedoheptulose 1,7-bisphosphate(4-) | cytosol | 4.1.2, 4.1.2.13 | fba or fba | -
Transaldolase | D-erythrose 4-phosphate(2-) + beta-D-fructofuranose 6-phosphate(2-) -> D-glyceraldehyde 3-phosphate + sedoheptulose 7-phosphate(2-) | cytosol | 2.2.1.2 | MCA_RS14935 | -
Phosphogluconate dehydrogenase | 6-phosphonatooxy-D-gluconate + NADP(+) -> CO(2) + NADPH + D-ribulose 5-phosphate(2-) | cytosol | 1.1.1.351, 1.1.1.44 | gndA | -